One subsystem of Path2Models BMID000000142239, a genome-scale metabolic model of Prevotella dentalis (strain ATCC 49559 / DSM 3688 / JCM 13448 / NCTC 12043 / ES 2772): 1 reaction and 4 genes.
The model assigns no subsystems; reactions are grouped by the KEGG pathway of their KEGG reaction, so a group may be only a fragment of its pathway. Arrows are two-way because the pipeline did not curate directions.

- diphosphate(3-) + AMP + palmitoyl-CoA <=> palmitate + CoA + ATP in the intracellular. Palmitate:CoA ligase (AMP-forming) (EC 6.2.1.12, 6.2.1.3), encoded by Prede_0119 or Prede_0533 or Prede_0534 or Prede_2194.

Genes: Prede_0119, Prede_0533, Prede_0534, Prede_2194

Subsystem: Fatty acid degradation